iexGF_MM_BT (opencobra/cobratoolbox): Phenylalanine metabolism
Organism: Bacteroides thetaiotaomicron VPI-5482
9 reactions and 13 genes.

- MMakg + MMphe-L ⇌ MMglu-L + MMphpyr in the cytosol. phenylalanine transaminase, encoded by 14718.1.
- MMo2 + MMphpyr → MMco2 + MM2hyoxplac in the cytosol. Phenylpyruvate:oxygen oxidoreductase (hydroxylating,decarboxylating), encoded by 15445.1.
- MMakg + MMphe-L ⇌ MMglu-L + MMphpyr in the mitochondrion. phenylalanine transaminase (m), encoded by 234724.1 or 14719.1.
- MMh2o + MMnad + MMpacald → 2 MMh + MMnadh + MMpac in the cytosol. aldehyde dehydrogenase (phenylacetaldehyde, NAD), encoded by 11670.1 or 67689.1 or 56847.1.
- MMh + MMphe-L → MMco2 + MMpeamn in the cytosol. L-Phenylalanine carboxy-lyase, encoded by 13195.1.
- MMh2o + MMo2 + MMpeamn → MMh2o2 + MMnh4 + MMpacald in the cytosol. Phenethylamine oxidase, encoded by 109731.1 or 237940.1 or 17161.1 or 237940.2 or 76507.1.
- MMh2o + MMnadp + MMpacald → 2 MMh + MMnadph + MMpac in the cytosol. aldehyde dehydrogenase (phenylacetaldehyde, NADP), encoded by 11670.1 or 67689.1 or 56847.1.
- MMatp + MMcoa + MMpac → MMamp + MMppi + MMphaccoa in the cytosol. phenylacetate-CoA ligase, no gene assigned.
- MMgln-L + MMphaccoa → MMcoa + MMpheacgln in the cytosol. Phenylacetyl-CoA:L-glutamine alpha-N-phenylacetyltransferase, no gene assigned.